419015.54 (emmamglass/ProbioticsAndWomensHealth): Valine, leucine and isoleucine degradation
Organism: Alloscardovia omnicolens
4 reactions and 3 genes.
The model file names no subsystems; reactions are grouped by the subsystem or pathway that their identifiers have in BiGG, VMH, KEGG or MetaCyc, so a group may be only a fragment of its pathway.
Gene identifiers with a prefix, such as sij:SCIP_0275, appear to be sequence matches in KEGG and can belong to other species.

1. Propionyl-Coa Carboxylase, EC 6.4.1.3
   Propionyl-CoA + ATP + H2CO3 -> D-methylmalonyl-CoA + ADP + Phosphate + H+  (cytosol)
   Genes: sij:SCIP_0275 or sij:SCIP_0274

2. Valine Transaminase, EC 2.6.1.42, 2.6.1.6
   2-Oxoglutarate + L-Valine <-> L-Glutamate + 3-Methyl-2-oxobutanoate  (cytosol)
   Genes: blo:BL0852

3. Isoleucine Transaminase, EC 2.6.1.42
   L-Isoleucine + 2-Oxoglutarate <-> L-Glutamate + 3MOP  (cytosol)
   Genes: blo:BL0852

4. BRANCHED-CHAINAMINOTRANSFERLEU-RXN, EC 2.6.1.42, 2.6.1.6, 2.6.1.67
   L-Leucine + 2-Oxoglutarate <-> 4MOP + L-Glutamate  (cytosol)
   Genes: blo:BL0852

Genes: sij:SCIP_0275, sij:SCIP_0274, blo:BL0852